iIT341 (areias03/tmCOM): LPS Biosynthesis - cmpkdo
Organism: Helicobacter pylori 26695
3 reactions and 2 genes.

- D-Arabinose 5-phosphate + H2O + Phosphoenolpyruvate => 3-Deoxy-D-manno-octulosonate 8-phosphate + Phosphate in the cytosol. _3-deoxy -D-manno-octulosonic -acid 8-phosphate synthase (EC 4.1.2.16), encoded by HP0003.
- H2O + 3-Deoxy-D-manno-octulosonate 8-phosphate => 3-Deoxy-D-manno-2-octulosonate + Phosphate in the cytosol. _3-deoxy-manno-octulosonate-8-phosphatase (EC 3.1.3.45), no gene assigned.
- CTP + 3-Deoxy-D-manno-2-octulosonate => Diphosphate + CMP-3-deoxy-D-manno-octulosonate in the cytosol. _3-deoxy-manno-octulosonate cytidylyltransferase (EC 2.7.7.38), encoded by HP0230.

Genes: HP0003, HP0230